Miscellaneous in Escherichia coli MP021017 10
Subsystem of AGORA2 Escherichia coli MP021017 10, a genome-scale metabolic model of Escherichia coli MP021017 10, version 2.01. It holds 14 reactions and 27 genes.

reaction | equation | compartment | EC | gene rule | PMID
AAPAT: ADP:alpha-D-aldose-1-phosphate adenylyltransferase | ADP + beta-L-Aldose 1-phosphate ⇌ ADP-aldose + phosphate | cytosol | - | WP_001090361.1 | -
AMDH: Amide hydrolase | Amide + H2O ⇌ R total + Ammonium | cytosol | - | WP_001301272.1 or ECMP02101710_RS01700 | -
CSDPGS: cyclic 2,3-diphosphoglycerate synthase | 2,3-bisphosphonato-D-glycerate(5-) + ATP + H+ ⇌ ADP + Cyclic 2,3-bisphospho-D-glycerate + phosphate | cytosol | - | ECMP02101710_RS07980 or WP_001219242.1 | -
GLYALDPP: D-Glyceraldehyde 3-phosphate phosphatase | L-arginine + Glyceraldehyde 3-phosphate ⇌ H+ + L-N2-(2-Carboxyethyl)arginine + phosphate | cytosol | - | ECMP02101710_RS05495 or WP_000357259.1 | -
H2CO3D: Carboxylic Acid Dissociation | CO2 + H2O ⇌ H+ + Bicarbonate | cytosol | 4.2.1.1 | ECMP02101710_RS21010 or ECMP02101710_RS20300 or WP_001408391.1 or WP_000651599.1 | -
HMR_9492: Peptidylproline Cis-Trans-Isomerase | Peptidylproline-(Omega=0) ⇌ Peptidylproline-(Omega=180) | cytosol | 5.2.1.8 | WP_000861334.1 | -
OHNADOR: alcohol:NAD+ oxidoreductase | 2-Hydroxymethylnaphthalene + NAD+ ⇌ 2-Naphthaldehyde + H+ + NADH | cytosol | - | ECMP02101710_RS16015 or ECMP02101710_RS00225 or WP_001058802.1 or ECMP02101710_RS03600 or ECMP02101710_RS12340 or WP_000855625.1 or ECMP02101710_RS20360 | -
OHOR: alcohol:NAD+ oxidoreductase | 1-Hydroxymethylnaphthalene + NAD+ ⇌ 1-Naphthaldehyde + H+ + NADH | cytosol | - | ECMP02101710_RS20360 or WP_000855625.1 or ECMP02101710_RS12340 or WP_001058802.1 or ECMP02101710_RS03600 or ECMP02101710_RS00225 or ECMP02101710_RS16015 | -
OPMEPH: Orthophosphoric-monoester phosphohydrolase (alkaline optimum) | H2O + Phosphate monoester ⇌ H+ + alcohol + phosphate | cytosol | - | WP_000985541.1 | -
PDT: NAD+:peptide-diphthamide N-(ADP-D-ribosyl)transferase | NAD+ + Peptide diphthamide ⇌ H+ + Nicotinamide + Peptide N-(ADP-D-ribosyl)diphthamide | cytosol | - | ECMP02101710_RS21705 or WP_001412350.1 | -
POHNADOR: primary_alcohol:NAD+ oxidoreductase | Primary alcohol + NAD+ ⇌ Aldehyde + H+ + NADH | cytosol | - | ECMP02101710_RS16015 or ECMP02101710_RS00225 or ECMP02101710_RS03600 or WP_001058802.1 or ECMP02101710_RS12340 or WP_000855625.1 or ECMP02101710_RS20360 | -
PPH: [Acetyl-CoA carboxylase] phosphate phosphohydrolase | [Acetyl-CoA carboxylase] phosphate + H2O ⇌ [Acetyl-CoA carboxylase] + H+ + phosphate | cytosol | - | WP_000482891.1 or WP_000057871.1 | -
PRDX: Peroxidase (Multiple Substrates) | Hydrogen peroxide + methanol → formaldehyde + 2 H2O | cytosol | 1.11.1.21, 1.11.1.6, 1.11.1.7 | (ECMP02101710_RS13545 or ECMP02101710_RS01775) or (WP_001199463.1 or ECMP02101710_RS01775) | -
SOHOR: Secondary_alcohol:NAD+ oxidoreductase | Secondary alcohol + NAD+ ⇌ H+ + Ketone + NADH | cytosol | - | WP_001058802.1 or ECMP02101710_RS12340 or ECMP02101710_RS03600 or ECMP02101710_RS16015 or ECMP02101710_RS00225 or ECMP02101710_RS20360 or WP_000855625.1 | -